Methylacidiphylum fumariolicum Pic - GEMv1.0.2 (cristalzucsd/Methylacidiphilum_fumariolicum): Glycerophospholipid metabolism
Organism: an organism or community that the file does not name
23 reactions and 10 genes.
The model file names no subsystems; reactions are grouped by the subsystem or pathway that their identifiers have in BiGG, VMH, KEGG or MetaCyc, so a group may be only a fragment of its pathway.

- glycerone phosphate + NADH + H+ => sn-glycerol 3-phosphate + NAD+ in the cytosol. Glycerol-3-phosphate dehydrogenase (NAD) (EC 1.1.1.8), encoded by KZZ20_RS00685.
- sn-glycerol 3-phosphate + a stearoyl-[acp] => a soluble [acyl-carrier protein] + 1-stearoyl-sn-glycerol 3-phosphate in the cytosol. Glycerol-3-phosphate acyltransferase (C16:0) (EC 2.3.1.15), encoded by plsY.
- 1-stearoyl-sn-glycerol 3-phosphate + a stearoyl-[acp] <=> a soluble [acyl-carrier protein] + 1-stearoyl-2-stearoyl-sn-glycerol 3-phosphate in the cytosol. 1-octadecanoyl-sn-glycerol 3-phosphate O-acyltransferase (n-C18:0) (EC 2.3.1.51), encoded by KZZ20_RS07075 or KZZ20_RS07325.
- a palmitoyl-[acp] + 1-palmitoyl-sn-glycerol 3-phosphate <=> a soluble [acyl-carrier protein] + dipalmitoyl phosphatidate in the cytosol. 1-hexadecanoyl-sn-glycerol 3-phosphate O-acyltransferase (n-C16:0) (EC 2.3.1.51), encoded by KZZ20_RS07075 or KZZ20_RS07325.
- 1-myristoyl-sn-glycerol 3-phosphate + a myristoyl-[acp] <=> a soluble [acyl-carrier protein] + 1,2-dimyristoyl-sn-glycerol 3-phosphate in the cytosol. 1-tetradecanoyl-sn-glycerol 3-phosphate O-acyltransferase (n-C14:0) (EC 2.3.1.51), encoded by KZZ20_RS07075 or KZZ20_RS07325.
- sn-glycerol 3-phosphate + a palmitoyl-[acp] <=> a soluble [acyl-carrier protein] + 1-palmitoyl-sn-glycerol 3-phosphate in the cytosol. Glycerol-3-phosphate acyltransferase (C18:0) (EC 2.3.1.15), encoded by plsY.
- sn-glycerol 3-phosphate + a myristoyl-[acp] <=> a soluble [acyl-carrier protein] + 1-myristoyl-sn-glycerol 3-phosphate in the cytosol. Glycerol-3-phosphate acyltransferase (C14:0) (EC 2.3.1.15), encoded by plsY.
- 1,2-dimyristoyl-sn-glycerol 3-phosphate + CTP + H+ <=> CDP-1,2-dimyristoylglycerol + diphosphate in the cytosol. CDP-diacylglycerol synthetase (n-C14:0) (EC 2.7.7.41), encoded by KZZ20_RS05275.
- CDP-1,2-dimyristoylglycerol + L-serine <=> CMP + phosphatidylserine (1,2-dimyristoyl) + H+ in the cytosol. Phosphatidylserine syntase (n-C14:0) (EC 2.7.8.8), encoded by pssA.
- phosphatidylserine (1,2-dimyristoyl) + H+ <=> CO2 + 1,2-dimyristoyl-phosphatidyl-ethanolamine in the cytosol. Phosphatidylserine decarboxylase (n-C14:0) (EC 4.1.1.65), encoded by KZZ20_RS05270.
- CDP-1,2-dimyristoylglycerol + sn-glycerol 3-phosphate => CMP + H+ + diphospatidylglycerol-phosphate C14:0 in the cytosol. Phosphatidylglycerol synthase (n-C14:0) (EC 2.7.8.5), encoded by pgsA.
- H2O + diphospatidylglycerol-phosphate C14:0 => phosphatidylglycerol (ditetradecanoyl, n-C14:0) + phosphate in the cytosol. Phosphatidylglycerol phosphate phosphatase (n-C14:0) (EC 3.1.3.27), encoded by KZZ20_RS08350 or KZZ20_RS08265.
- dipalmitoyl phosphatidate + CTP + H+ <=> CDP-1,2-dipalmitoylglycerol + diphosphate in the cytosol. CDP-diacylglycerol synthetase (n-C16:0) (EC 2.7.7.41), encoded by KZZ20_RS05275.
- CDP-1,2-dipalmitoylglycerol + L-serine <=> CMP + 1,2-dipalmitoyl-phosphatidylserine + H+ in the cytosol. Phosphatidylserine syntase (n-C16:0) (EC 2.7.8.8), encoded by pssA.
- 1,2-dipalmitoyl-phosphatidylserine + H+ <=> CO2 + 1,2-dipalmitoyl-phosphatidyl-ethanolamine in the cytosol. Phosphatidylserine decarboxylase (n-C16:0) (EC 4.1.1.65), encoded by KZZ20_RS05270.
- CDP-1,2-dipalmitoylglycerol + sn-glycerol 3-phosphate <=> CMP + phosphatidylglycerolphosphate (1,2-di-palmitoyl) + H+ in the cytosol. Phosphatidylglycerol synthase (n-C16:0) (EC 2.7.8.5), encoded by pgsA.
- phosphatidylglycerolphosphate (1,2-di-palmitoyl) + H2O <=> phosphatidylglycerol (dihexadecanoyl, n-C16:0) + phosphate in the cytosol. Phosphatidylglycerol phosphate phosphatase (n-C16:0) (EC 3.1.3.27), encoded by KZZ20_RS08350 or KZZ20_RS08265.
- 1-stearoyl-2-stearoyl-sn-glycerol 3-phosphate + CTP + H+ <=> CDP-1,2-dioctadecanoylglycerol + diphosphate in the cytosol. CDP-diacylglycerol synthetase (n-C18:0) (EC 2.7.7.41), encoded by KZZ20_RS05275.
- CDP-1,2-dioctadecanoylglycerol + L-serine <=> CMP + phosphatidylserine (dioctadecanoyl, n-C18:0) + H+ in the cytosol. Phosphatidylserine syntase (n-C18:0) (EC 2.7.8.8), encoded by pssA.
- phosphatidylserine (dioctadecanoyl, n-C18:0) + H+ <=> CO2 + 1,2-dioctadecanoyl-phosphatidyl-ethanolamine in the cytosol. Phosphatidylserine decarboxylase (n-C18:0) (EC 4.1.1.65), encoded by KZZ20_RS05270.
- CDP-1,2-dioctadecanoylglycerol + sn-glycerol 3-phosphate <=> CMP + phosphatidylglycerolphosphate (1,2-di-stearoyl) + H+ in the cytosol. Phosphatidylglycerol synthase (n-C18:0) (EC 2.7.8.5), encoded by pgsA.
- phosphatidylglycerolphosphate (1,2-di-stearoyl) + H2O <=> phosphatidylglycerol (dioctadecanoyl, n-C18:0) + phosphate in the cytosol. Phosphatidylglycerol phosphate phosphatase (n-C18:0) (EC 3.1.3.27), encoded by KZZ20_RS08350 or KZZ20_RS08265.
- sn-glycerol 3-phosphate + stearoyl-CoA => coenzyme A + 1-stearoyl-sn-glycerol 3-phosphate in the cytosol. Acyl-phosphate:glycerol-3-phosphate acyltransferase (C18:0) (EC 2.3.1.15), encoded by plsY.

Genes: plsY, KZZ20_RS00685, KZZ20_RS05270, pssA, KZZ20_RS05275, KZZ20_RS07075, KZZ20_RS07325, KZZ20_RS08350, KZZ20_RS08265, pgsA